fatty acid salvage in Limosilactobacillus reuteri
Subsystem of I49 (AGStecher/OMM12-Resource), a genome-scale metabolic model of Limosilactobacillus reuteri. It holds 52 reactions and 2 genes.

reaction | equation | compartment | EC | gene rule | PMID
Succinyl-CoA:acetyl-CoA C-acyltransferase | CoA + 3-Oxoadipyl-CoA -> Acetyl-CoA + Succinyl-CoA | cytosol | 2.3.1.9, 2.3.1.16 | QQR15524_1 | -
acetyl-CoA:propanoyl-CoA 2-C-acetyltransferase | Acetyl-CoA + Propionyl-CoA <-> CoA + 2-Methylacetoacetyl-CoA | cytosol | 2.3.1.9, 2.3.1.16 | QQR15524_1 | -
butanoyl-CoA:acetyl-CoA C-butanoyltransferase | Acetyl-CoA + Butyryl-CoA <-> CoA + 3-Oxohexanoyl-CoA | cytosol | 2.3.1.9, 2.3.1.16 | QQR15524_1 | -
Octanoyl-CoA:acetyl-CoA C-acyltransferase | Acetyl-CoA + Octanoyl-CoA <-> CoA + 3-Oxodecanoyl-CoA | cytosol | 2.3.1.9, 2.3.1.16 | QQR15524_1 | -
myristoyl-CoA:acetylCoA C-myristoyltransferase | Acetyl-CoA + Myristoyl-CoA <-> CoA + 3-Oxopalmitoyl-CoA | cytosol | 2.3.1.9, 2.3.1.16 | QQR15524_1 | -
Decanoyl-CoA:acetyl-CoA C-acyltransferase | Acetyl-CoA + Decanoyl-CoA <-> CoA + 3-Oxododecanoyl-CoA | cytosol | 2.3.1.9, 2.3.1.16 | QQR15524_1 | -
Hexanoyl-CoA:acetyl-CoA C-acyltransferase | Acetyl-CoA + Hexanoyl-CoA <-> CoA + 3-Oxooctanoyl-CoA | cytosol | 2.3.1.9, 2.3.1.16 | QQR15524_1 | -
rxn03796 | CoA + Benzoyl acetyl-CoA <-> H+ + Acetyl-CoA + Benzoyl-CoA | cytosol | 2.3.1.9, 2.3.1.16 | QQR15524_1 | -
Acyl-CoA:acetyl-CoA C-acyltransferase | Acetyl-CoA + Acyl-CoA <-> CoA + 3-Oxoacyl-CoA | cytosol | 2.3.1.9, 2.3.1.16 | QQR15524_1 | -
Lauroyl-CoA:acetyl-CoA C-acyltransferase | Acetyl-CoA + Lauroyl-CoA <-> CoA + 3-Oxotetradecanoyl-CoA | cytosol | 2.3.1.9, 2.3.1.16 | QQR15524_1 | -
rxn07681 | Acetyl-CoA + OPC6-CoA <-> CoA + 3-Oxo-OPC8-CoA | cytosol | 2.3.1.9, 2.3.1.16 | QQR15524_1 | -
rxn07685 | Acetyl-CoA + OPC4-CoA <-> CoA + 3-Oxo-OPC6-CoA | cytosol | 2.3.1.9, 2.3.1.16 | QQR15524_1 | -
rxn07689 | Acetyl-CoA + (+)-7-Isojasmonic acid CoA <-> CoA + 3-Oxo-OPC4-CoA | cytosol | 2.3.1.9, 2.3.1.16 | QQR15524_1 | -
rxn07727 | Acetyl-CoA + (4Z,7Z,10Z,13Z,16Z,19Z)-Docosahexaenoyl-CoA <-> CoA + (6Z,9Z,12Z,15Z,18Z,21Z)-3-Oxotetracosahexa-6,9,12,15,18,21-enoyl-CoA | cytosol | 2.3.1.9, 2.3.1.16 | QQR15524_1 | -
rxn07743 | Acetyl-CoA + (4Z,7Z,10Z,13Z,16Z)-Docosapentaenoyl-CoA <-> CoA + (6Z,9Z,12Z,15Z,18Z)-3-Oxotetracosapenta-6,9,12,15,18-enoyl-CoA | cytosol | 2.3.1.9, 2.3.1.16 | QQR15524_1 | -
7-methyl-3-oxo-6-octenoyl-CoA:acetyl-CoA C-acyltransferase | CoA + 7-Methyl-3-oxo-6-octenoyl-CoA <-> Acetyl-CoA + 5-Methylhex-4-enoyl-CoA | cytosol | 2.3.1.9, 2.3.1.16 | QQR15524_1 | -
3-methylcrotonyl-CoA:acetyl-CoA C-acyltransferase | CoA + 5-Methyl-3-oxo-4-hexenoyl-CoA <-> H+ + Acetyl-CoA + Dimethylacryloyl-CoA | cytosol | 2.3.1.9, 2.3.1.16 | QQR15524_1 | -
Butanoate:CoA ligase (AMP-forming) | ATP + CoA + Butyrate -> PPi + H+ + AMP + Butyryl-CoA | cytosol | 6.2.1.2, 6.2.1.3 | QQR14803_1 | -
Palmitate:CoA ligase (AMP-forming) | ATP + CoA + Palmitate -> PPi + H+ + AMP + Palmitoyl-CoA | cytosol | 6.2.1.2, 6.2.1.3 | QQR14803_1 | -
acetyl-CoA C-acyltransferase, putative / 3-ketoacyl-CoA thiolase, putative | CoA + 3alpha,7alpha-Dihydroxy-5beta-24-oxocholestanoyl-CoA -> Propionyl-CoA + Chenodeoxyglycocholoyl-CoA | cytosol | 2.3.1.9, 2.3.1.16 | QQR15524_1 | -
FACOAL140(ISO) | ATP + CoA + fa1 -> PPi + AMP + fa1coa | cytosol | 6.2.1.2, 6.2.1.3 | QQR14803_1 | -
FACOAL150(anteiso) | ATP + CoA + fa4 -> PPi + AMP + fa4coa | cytosol | 6.2.1.2, 6.2.1.3 | QQR14803_1 | -
FACOAL150(ISO) | ATP + CoA + fa3 -> PPi + AMP + fa3coa | cytosol | 6.2.1.2, 6.2.1.3 | QQR14803_1 | -
FACOAL160(ISO) | ATP + CoA + fa6 -> PPi + AMP + fa6coa | cytosol | 6.2.1.2, 6.2.1.3 | QQR14803_1 | -
FACOAL170(anteiso) | ATP + CoA + fa12 -> PPi + AMP + fa12coa | cytosol | 6.2.1.2, 6.2.1.3 | QQR14803_1 | -
FACOAL170(ISO) | ATP + CoA + fa11 -> PPi + AMP + fa11coa | cytosol | 6.2.1.2, 6.2.1.3 | QQR14803_1 | -
acyl-coenzyme A ligase | ATP + CoA + Myristic acid -> PPi + H+ + AMP + Myristoyl-CoA | cytosol | 6.2.1.2, 6.2.1.3 | QQR14803_1 | -
fatty-acid-CoA ligase (decanoate transport via vectoral Co-A coupling) | ATP [cytosol] + CoA [cytosol] + H+ [extracellular space] + Decanoate [extracellular space] -> PPi [cytosol] + 2 H+ [cytosol] + AMP [cytosol] + Decanoyl-CoA [cytosol] | several | 6.2.1.2, 6.2.1.3 | QQR14803_1 | -
fatty-acid-CoA ligase (dodecanoate transport via vectoral Co-A coupling) | ATP [cytosol] + CoA [cytosol] + H+ [extracellular space] + ddca [extracellular space] -> PPi [cytosol] + 2 H+ [cytosol] + AMP [cytosol] + Lauroyl-CoA [cytosol] | several | 6.2.1.2, 6.2.1.3 | QQR14803_1 | -
fatty-acid-CoA ligase (tetradecanoate transport via vectoral Co-A coupling) | ATP [cytosol] + CoA [cytosol] + H+ [extracellular space] + Myristic acid [extracellular space] -> PPi [cytosol] + 2 H+ [cytosol] + AMP [cytosol] + Myristoyl-CoA [cytosol] | several | 6.2.1.2, 6.2.1.3 | QQR14803_1 | -
fatty-acid-CoA ligase (tetradecenoate transport via vectoral Co-A coupling) | ATP [cytosol] + CoA [cytosol] + H+ [extracellular space] + tetradecenoate [extracellular space] -> PPi [cytosol] + H+ [cytosol] + AMP [cytosol] + Tetradecenoyl-CoA [cytosol] | several | 6.2.1.2, 6.2.1.3 | QQR14803_1 | -
fatty-acid-CoA ligase (hexadecanoate transport via vectoral Co-A coupling) | ATP [cytosol] + CoA [cytosol] + H+ [extracellular space] + Palmitate [extracellular space] -> PPi [cytosol] + 2 H+ [cytosol] + AMP [cytosol] + Palmitoyl-CoA [cytosol] | several | 6.2.1.2, 6.2.1.3 | QQR14803_1 | -
fatty-acid-CoA ligase (hexadecenoate transport via vectoral Co-A coupling) | ATP [cytosol] + CoA [cytosol] + H+ [extracellular space] + hexadecenoate [extracellular space] -> PPi [cytosol] + H+ [cytosol] + AMP [cytosol] + Hexadecenoyl-CoA [cytosol] | several | 6.2.1.2, 6.2.1.3 | QQR14803_1 | -
fatty-acid-CoA ligase (octadecanoate transport via vectoral Co-A coupling) | ATP [cytosol] + CoA [cytosol] + H+ [extracellular space] + ocdca [extracellular space] -> PPi [cytosol] + 2 H+ [cytosol] + AMP [cytosol] + strcoa [cytosol] | several | 6.2.1.2, 6.2.1.3 | QQR14803_1 | -
fatty-acid-CoA ligase (octadecenoate transport via vectoral Co-A coupling) | ATP [cytosol] + CoA [cytosol] + H+ [extracellular space] + octadecenoate [extracellular space] -> PPi [cytosol] + H+ [cytosol] + AMP [cytosol] + Octadecenoyl-CoA [cytosol] | several | 6.2.1.2, 6.2.1.3 | QQR14803_1 | -
fatty-acid-CoA ligase (hexanoate transport via vectoral Co-A coupling) | ATP [cytosol] + CoA [cytosol] + H+ [extracellular space] + Hexanoate [extracellular space] -> PPi [cytosol] + 2 H+ [cytosol] + AMP [cytosol] + Hexanoyl-CoA [cytosol] | several | 6.2.1.2, 6.2.1.3 | QQR14803_1 | -
fatty-acid-CoA ligase (octanoate transport via vectoral Co-A coupling) | ATP [cytosol] + CoA [cytosol] + H+ [extracellular space] + octanoate [extracellular space] -> PPi [cytosol] + 2 H+ [cytosol] + AMP [cytosol] + Octanoyl-CoA [cytosol] | several | 6.2.1.2, 6.2.1.3 | QQR14803_1 | -
3-ketoacyl-CoA thiolase | CoA + 3-Oxostearoyl-CoA -> H+ + Acetyl-CoA + Palmitoyl-CoA | cytosol | 2.3.1.9, 2.3.1.16 | QQR15524_1 | -
octanoyl-CoA ligase | ATP + CoA + octanoate -> PPi + H+ + AMP + Octanoyl-CoA | cytosol | 6.2.1.2, 6.2.1.3 | QQR14803_1 | -
fatty-acid--CoA ligase (octadecynoate) | ATP + CoA + octadecynoate -> PPi + AMP + Octadecynoyl-CoA | cytosol | 6.2.1.2, 6.2.1.3 | QQR14803_1 | -
acyl-coenzyme A ligase | ATP + CoA + ocdca -> PPi + H+ + AMP + strcoa | cytosol | 6.2.1.2, 6.2.1.3 | QQR14803_1 | -
acyl-coenzyme A ligase | ATP + CoA + ddca -> PPi + H+ + AMP + Lauroyl-CoA | cytosol | 6.2.1.2, 6.2.1.3 | QQR14803_1 | -
fatty-acid--CoA ligase (decanoate), peroxisomal | ATP + CoA + Decanoate -> PPi + H+ + AMP + Decanoyl-CoA | cytosol | 6.2.1.2, 6.2.1.3 | QQR14803_1 | -
fatty-acid--CoA ligase (Iso-C16:1) | ATP + CoA + Fatty acid (Iso-C16:1) <-> PPi + H+ + AMP + Iso-C16:1 CoA | cytosol | 6.2.1.2, 6.2.1.3 | QQR14803_1 | -
fatty-acid--CoA ligase (anteiso-C17:1) | ATP + CoA + Fatty acid (Anteiso-C17:1) <-> PPi + H+ + AMP + Anteiso-C17:1 CoA | cytosol | 6.2.1.2, 6.2.1.3 | QQR14803_1 | -
fatty-acid--CoA ligase (Iso-C17:1) | ATP + CoA + Fatty acid (Iso-C17:1) <-> PPi + H+ + AMP + Iso-C17:1 CoA | cytosol | 6.2.1.2, 6.2.1.3 | QQR14803_1 | -
fatty-acid--CoA ligase (Iso-C14:0) | ATP + CoA + fa1 -> PPi + AMP + Iso-C14:0 CoA | cytosol | 6.2.1.2, 6.2.1.3 | QQR14803_1 | -
fatty-acid--CoA ligase (anteiso-C15:0) | ATP + CoA + fa4 -> PPi + AMP + Anteiso-C15:0 CoA | cytosol | 6.2.1.2, 6.2.1.3 | QQR14803_1 | -
fatty-acid--CoA ligase (Iso-C15:0) | ATP + CoA + fa3 -> PPi + AMP + Iso-C15:0 CoA | cytosol | 6.2.1.2, 6.2.1.3 | QQR14803_1 | -
fatty-acid--CoA ligase (Iso-C16:0) | ATP + CoA + fa6 -> PPi + AMP + Iso-C16:0 CoA | cytosol | 6.2.1.2, 6.2.1.3 | QQR14803_1 | -
fatty-acid--CoA ligase (Iso-C17:0) | ATP + CoA + fa11 -> PPi + AMP + Iso-C17:0 CoA | cytosol | 6.2.1.2, 6.2.1.3 | QQR14803_1 | -
acyl coa transferase (c18:1(c9)) | ATP + CoA + Oleate -> PPi + H+ + AMP + cis-octadec-9-enoyl-coa | cytosol | 6.2.1.2, 6.2.1.3 | QQR14803_1 | -

Genes: QQR15524_1, QQR14803_1